# Cardiolipin Biosynthesis CL(18:0/20:5(5Z,8Z,11Z,14Z,17Z)/20:5(5Z,8Z,11Z,14Z,17Z)/20:3(11Z,14Z,17Z)) (SMP0213267)

Organism: Homo sapiens
Category: Metabolite Pathway / Metabolic

## Reactions among these elements
1. Dihydroxyacetone phosphate + NADH => Glycerol 3-phosphate + NAD; enzyme: Glycerol-3-phosphate dehydrogenase [NAD(+)], cytoplasmic (GPD1)
2. CDP-DG(18:0/20:5(5Z,8Z,11Z,14Z,17Z)) + Glycerol 3-phosphate => PGP(18:0/20:5(5Z,8Z,11Z,14Z,17Z)) + Cytidine monophosphate; enzyme: CDP-diacylglycerol--glycerol-3-phosphate 3-phosphatidyltransferase, mitochondrial
3. LysoPA(18:0/0:0) + Eicosapentaenoyl-CoA => Coenzyme A + PA(18:0/20:5(5Z,8Z,11Z,14Z,17Z)); enzyme: 1-Acyl-sn-glycerol-3-phosphate acyltransferase epsilon

## Proteins
Glycerol-3-phosphate dehydrogenase [NAD(+)], cytoplasmic (GPD1, P21695); 1-Acyl-sn-glycerol-3-phosphate acyltransferase epsilon (AGPAT5, Q9NUQ2); Phosphatidate cytidylyltransferase 2 (CDS2, O95674); CDP-diacylglycerol--glycerol-3-phosphate 3-phosphatidyltransferase, mitochondrial (PGS1, Q32NB8); Phosphatidylglycerophosphatase and protein-tyrosine phosphatase 1 (PTPMT1, Q8WUK0); Cardiolipin synthase (CRLS1, Q9UJA2); Glycerol-3-phosphate acyltransferase

## Genes in the diagram
GPAM

## Metabolites
CDP-DG(18:0/20:5(5Z,8Z,11Z,14Z,17Z)); Coenzyme A; Cytidine monophosphate; Cytidine triphosphate; Dihydroxyacetone phosphate; Eicosapentaenoyl-CoA; Glycerol 3-phosphate; Heptadecanoyl-CoA; Hydrogen Ion; LysoPA(18:0/0:0); NAD; NADH; PA(18:0/20:5(5Z,8Z,11Z,14Z,17Z)); PG(16:0/16:0); PGP(18:0/20:5(5Z,8Z,11Z,14Z,17Z)); Phosphate; Pyrophosphate; Water

## Description
Cardiolipin (CL) is an important component of the inner mitochondrial membrane where it constitutes about 20% of the total lipid composition. It is essential for the optimal function of numerous enzymes that are involved in mitochondrial energy metabolism (Wikipedia). Cardiolipin biosynthesis occurs mainly in the mitochondria, but there also exists an alternative synthesis route for CDP-diacylglycerol that takes place in the endoplasmic reticulum. This second route may supplement this pathway. All membrane-localized enzymes are coloured dark green in the image. First, dihydroxyacetone phosphate (or glycerone phosphate) from glycolysis is used by the cytosolic enzyme glycerol-3-phosphate dehydrogenase [NAD(+)] to synthesize sn-glycerol 3-phosphate. Second, the mitochondrial outer membrane enzyme glycerol-3-phosphate acyltransferase esterifies an acyl-group to the sn-1 position of sn-glycerol 3-phosphate to form 1-acyl-sn-glycerol 3-phosphate (lysophosphatidic acid or LPA). Third, the enzyme 1-acyl-sn-glycerol-3-phosphate acyltransferase converts LPA into phosphatidic acid (PA or 1,2-diacyl-sn-glycerol 3-phosphate) by esterifying an acyl-group to the sn-2 position of the glycerol backbone. PA is then transferred to the inner mitochondrial membrane to continue cardiolipin synthesis. Fourth, magnesium-dependent phosphatidate cytidylyltransferase catalyzes the conversion of PA into CDP-diacylglycerol. Fifth, CDP-diacylglycerol--glycerol-3-phosphate 3-phosphatidyltransferase synthesizes phosphatidylglycerophosphate (PGP). Sixth, phosphatidylglycerophosphatase and protein-tyrosine phosphatase dephosphorylates PGP to form phosphatidylglycerol (PG). Last, cardiolipin synthase catalyzes the synthesis of cardiolipin by transferring a phosphatidyl group from a second CDP-diacylglycerol to PG. It requires a divalent metal cation cofactor.

## References
PMID 16678169, PMID 21173190, PMID 22409430, PMID 16460752, PMID 24549054, PMID 7772607, PMID 14702039, PMID 17974005